1224745.3 (emmamglass/PATHGENN): Amino sugar and nucleotide sugar metabolism
Organism: Clostridioides difficile BJ08
17 reactions and 26 genes.
The model file names no subsystems; reactions are grouped by the subsystem or pathway that their identifiers have in BiGG, VMH, KEGG or MetaCyc, so a group may be only a fragment of its pathway.
Identifiers like cdf:CD630_30270 are KEGG genes, often of other species, which seem to stand in for this genome's matching genes.

reaction | equation | compartment | EC | gene rule | PMID
Protein-N(pai)-phosphohistidine:sugar N(pai)-phosphotransferase | N-Acetylmuramate + Protein N-pros-phosphohistidine ⇌ 2-acetamido-3-O-[(1R)-1-carboxylatoethyl]-2-deoxy-6-O-phosphonato-beta-D-glucopyranose + Protein histidine | cytosol | 2.7.1.69 | cdf:CD630_30270 or cdc:CD196_2357 or pdc:CDIF630_03341 or cdf:CD630_31030 | -
Protein-N(pai)-phosphohistidine:sugar N(pai)-phosphotransferase | N-Acetyl-beta-D-glucosamine + Protein N-pros-phosphohistidine ⇌ N-Acetyl-D-glucosamine 6-phosphate + Protein histidine | cytosol | 2.7.1.69 | cdc:CD196_2881 | -
N-Acetyl-D-glucosamine 6-phosphate 2-epimerase | N-Acetyl-D-glucosamine 6-phosphate ⇌ N-Acetylmannosamine 6-phosphate | cytosol | 5.1.3.9 | len:LEP3755_23670 or cdf:CD630_22410 or noe:CLI64_15455 | -
N-Acetyl-D-glucosamine-6-phosphate amidohydrolase | H2O + N-Acetyl-D-glucosamine 6-phosphate ⇌ Acetate + D-Glucosamine phosphate | cytosol | 3.5.1.25 | cdf:CD630_10100 or mrub:DEO27_009135 or cdf:CD630_34530 or tto:Thethe_02000 | -
Atp:D-Glucosamine 6-Phosphotransferase | GLUM + ATP ⇌ ADP + H+ + D-Glucosamine phosphate | cytosol | 2.7.1.1, 2.7.1.8 | palb:EJC50_28960 or soh:D1869_12900 | -
Phosphoglucosamine Mutase | D-Glucosamine phosphate ⇌ D-Glucosamine1-phosphate | cytosol | 5.4.2.10 | cdf:CD630_01190 | -
Glucosamine-1-Phosphate N-Acetyltransferase | D-Glucosamine1-phosphate + Acetyl-CoA → CoA + H+ + N-Acetyl-D-glucosamine1-phosphate | cytosol | 2.3.1.157 | frc:KX01_815 or cdf:CD630_35150 | -
Udp-N-Acetylglucosamine Diphosphorylase | UTP + N-Acetyl-D-glucosamine1-phosphate ⇌ UDP-N-acetylglucosamine + PPi | cytosol | 2.7.7.23 | frc:KX01_815 or cdf:CD630_35150 | -
Phosphoenolpyruvate:Udp-N-Acetyl-D-Glucosamine 1-Carboxyvinyl-Transferase | UDP-N-acetylglucosamine + Phosphoenolpyruvate → UDP-N-acetylglucosamine enolpyruvate + Phosphate | cytosol | 2.5.1.7 | sox:TM7x_02965 or pdc:CDIF630_00239 | -
UDP-N-acetylmuramate:NADP+ oxidoreductase | NADP + UDP-MurNAc ⇌ NADPH + H+ + UDP-N-acetylglucosamine enolpyruvate | cytosol | 1.1.1.158, 1.3.1.98 | cdf:CD630_34020 | -
UDP-N-acetylmuramate:NADP+ oxidoreductase | UDP-MurNAc + NAD ⇌ NADH + H+ + UDP-N-acetylglucosamine enolpyruvate | cytosol | 1.1.1.158, 1.3.1.98 | cdf:CD630_34020 | -
Udp-N-Acetylglucosamine Hydro-Lyase (Inverting; Udp-2-Acetamido-2,6-Dideoxy-Beta-L-Arabino-Hexos-4-Ulose-Forming) | UDP-N-acetylglucosamine → UDP-2-acetamido-2,6-dideoxy-beta-L-arabino-4-hexulose + H2O | cytosol | 4.2.1.115 | gah:GAH_01467 | -
UDP-N-acetyl-D-glucosamine 2-epimerase | UDP-N-acetylglucosamine ⇌ UDP-N-acetyl-D-mannosamine | cytosol | 5.1.3.14 | cdf:CD630_10330 | -
D-Glucosamine-6-Phosphate Aminohydrolase (Ketol Isomerizing) | H2O + D-Glucosamine phosphate ⇌ NH3 + 6-O-phosphonato-beta-D-fructofuranose | cytosol | 3.5.99.6 | cdf:CD630_10110 | -
N-Acetylmuramate 6-Phosphate Hydro-Lyase (N-Acetyl-D-Glucosamine 6-Phosphate Forming) | 2-acetamido-3-O-[(1R)-1-carboxylatoethyl]-2-deoxy-6-O-phosphonato-beta-D-glucopyranose + H2O ⇌ D-Lactate + N-Acetyl-D-glucosamine 6-phosphate | cytosol | 4.2.1.126 | cdf:CD630_30460 | -
N-Acetylneuraminate pyruvate-lyase (N-acetyl-D-mannosamine-forming) | 5-acetamido-3,5-dideoxy-D-glycero-beta-D-galacto-non-2-ulopyranosonate ⇌ N-Acetyl-D-mannosamine + Pyruvate | cytosol | 4.1.3.3 | cdf:CD630_22400 | -
chitobiose N-acetylglucosaminohydrolase | Chitobiose + H2O ⇌ 2 N-Acetyl-beta-D-glucosamine | cytosol | 3.2.1.52 | abra:BN85314460 | -

Genes: len:LEP3755_23670, cdf:CD630_22410, noe:CLI64_15455, cdf:CD630_10100, mrub:DEO27_009135, cdf:CD630_34530, tto:Thethe_02000, frc:KX01_815, cdf:CD630_35150, cdf:CD630_30270, cdc:CD196_2357, pdc:CDIF630_03341, cdf:CD630_31030, palb:EJC50_28960, soh:D1869_12900, cdf:CD630_30460, sox:TM7x_02965, pdc:CDIF630_00239, cdf:CD630_01190, cdf:CD630_22400, abra:BN85314460, cdf:CD630_34020, cdc:CD196_2881, cdf:CD630_10110, gah:GAH_01467, cdf:CD630_10330